One subsystem of ST32116_grampos_2022gapclosed (jeremymchacon/comets_protocols), a genome-scale metabolic model of an organism or community that the file does not name: 12 reactions and 9 genes.
The model file names no subsystems; reactions are grouped by the subsystem or pathway that their identifiers have in BiGG, VMH, KEGG or MetaCyc, so a group may be only a fragment of its pathway.

reaction | equation | compartment | EC | gene rule | PMID
Flavodoxin : nadp reductase | 2 Flavodoxin reduced + H+ + NADH + 2 NADP+ <=> 2 Flavodoxin semi oxidized + NAD+ + 2 NADPH | cytosol | - | ST2774273992 | -
NADH dehydrogenase | 3 H+ [cytosol] + NADH [cytosol] + Ubiquinone [cytosol] => NAD+ [cytosol] + 2 H+ [extracellular space] + Ubiquinol [cytosol] | several | - | ST2774275821 | -
Cytochrome-c oxidase (2 protons translocated) periplasm | 4 H+ [cytosol] + 0.5 O2 [cytosol] + 2 Ferrocytochrome C [cytosol] => H2O [cytosol] + 2 H+ [periplasm] + 2 Ferricytochrome c [cytosol] | several | 1.9.3.1 | - | -
Menaquinone cytochrome oxidoreductase (periplasmic) 3 proton translocated / 2e- | H+ [cytosol] + Menaquinol 8 [cytosol] + 2 Ferricytochrome c [cytosol] => Menaquinone 8 [cytosol] + 3 H+ [periplasm] + 2 Ferrocytochrome C [cytosol] | several | - | ST2774271721 | -
Menaquinone:FAD oxidoreductase | FADH2 + Menaquinone 8 => FAD + Menaquinol 8 | cytosol | - | G_ST2774270854 and ST2774273227 | -
Hydrogenase (menaquinone8: 2 protons) | 2 H+ [cytosol] + H2 [cytosol] + Menaquinone 8 [cytosol] => Menaquinol 8 [cytosol] + 2 H+ [extracellular space] | several | - | G_ST2774276182 or ST2774276183 or (G_ST2774276182 and ST2774276183) | -
Ferredoxin : nadp reductase | H+ + NADH + 2 NADP+ + Ferredoxin (reduced form 4:2) => NAD+ + 2 NADPH + Ferredoxin (oxidized form 4:2) | cytosol | - | ST2774273992 | -
Ferredoxin NADPH linked hydrogenase | 2 H2 + NADP+ + Ferredoxin (oxidized form 4:2) <=> 3 H+ + NADPH + Ferredoxin (reduced form 4:2) | cytosol | - | ST2774275821 | -
Ferredoxin NADH linked hydrogenase | 3 H+ + NADH + Ferredoxin (reduced form 4:2) => 2 H2 + NAD+ + Ferredoxin (oxidized form 4:2) | cytosol | - | ST2774275821 | -
NAD:FAD oxidoreductase | FADH2 + 2 NAD+ + Ferredoxin (reduced form 4:2) <=> FAD + 2 NADH + Ferredoxin (oxidized form 4:2) | cytosol | - | ST2774270854 | -
Rubredoxin oxidoreductase | NADH + 2 Rubredoxin oxidized => H+ + NAD+ + 2 Rubredoxin reduced | cytosol | - | ST2774275253 | -
Rubredoxin oxygen reductase | 4 H+ + O2 + 4 Rubredoxin reduced => 2 H2O + 4 Rubredoxin oxidized | cytosol | - | - | -

Subsystem: Energy Metabolism